CP022560 (sDiegoMart/coralme): Alternate Carbon and Nitrogen source, Nucleotide Metabolism
Organism: an organism or community that the file does not name
3 reactions and 3 genes.
The model file names no subsystems; reactions are grouped by the subsystem or pathway that their identifiers have in BiGG, VMH, KEGG or MetaCyc, so a group may be only a fragment of its pathway.

- H2O + 5-Hydroxyisourate <=> 5-Hydroxy-2-oxo-4-ureido-2,5-dihydro-1H-imidazole-5-carboxylate in the cytosol. Hydroxyisourate hydrolase (EC 3.5.2.17), encoded by G_PA14_44820. Rhea 23736, 23737; KEGG R06601; MetaNetX MNXR100652.
- H+ + 5-Hydroxy-2-oxo-4-ureido-2,5-dihydro-1H-imidazole-5-carboxylate => CO2 + Allantoin in the cytosol. 2 oxo 4 hydroxy 4 carboxy 5 ureidoimidazoline decarboxylase  alltn R producing, encoded by G_PA_s0001.
- H+ + 5-Hydroxy-2-oxo-4-ureido-2,5-dihydro-1H-imidazole-5-carboxylate => CO2 + Allantoin in the cytosol. 5-Hydroxy-2-oxo-4-ureido-2,5-dihydro-1H-imidazole-5-carboxylate decarboxylase, spontaneous, encoded by G_PA14_44840.